AGORA2 Treponema denticola ATCC 33520: Transport, periplasmatic (part 2 of 2)
Organism: Treponema denticola ATCC 33520
266 reactions.

130. Glycylproline diffusion extracellular to periplasm
   Glycylproline [extracellular space] ⇌ Glycylproline [periplasm]

131. Glycyl-L-proline transport via ABC system, periplasmatic
   ATP [cytosol] + Glycylproline [periplasm] + Water [cytosol] → ADP [cytosol] + Glycylproline [cytosol] + proton [cytosol] + hydrogenphosphate [cytosol]

132. Glycyl-L-tyrosine diffusion extracellular to periplasm
   Glycyl-L-tyrosine [extracellular space] ⇌ Glycyl-L-tyrosine [periplasm]

133. Glycyl-L-tyrosine transport via ABC system, periplasmatic
   ATP [cytosol] + Glycyl-L-tyrosine [periplasm] + Water [cytosol] → ADP [cytosol] + Glycyl-L-tyrosine [cytosol] + proton [cytosol] + hydrogenphosphate [cytosol]

134. Glycine diffusion extracellular to periplasm
   Glycine [extracellular space] ⇌ Glycine [periplasm]

135. glycine transport in via proton symport, periplasmatic
   Glycine [periplasm] + proton [periplasm] → Glycine [cytosol] + proton [cytosol]

136. glycine reversible transport via sodium symport, periplasmatic
   Glycine [periplasm] + Sodium [periplasm] ⇌ Glycine [cytosol] + Sodium [cytosol]

137. Water diffusion extracellular to periplasm
   Water [extracellular space] ⇌ Water [periplasm]

138. H2O Transport via Diffusion, periplasmatic
   Water [periplasm] ⇌ Water [cytosol]

139. Hydrogen sulfide diffusion extracellular to periplasm
   Hydrogen sulfide [extracellular space] ⇌ Hydrogen sulfide [periplasm]

140. h2s transport (diffusion), periplasmatic
   Hydrogen sulfide [periplasm] ⇌ Hydrogen sulfide [cytosol]

141. Mercury (Hg+2) ABC transporter, periplasmatic
   ATP [cytosol] + Water [cytosol] + Hg2+ [cytosol] → ADP [cytosol] + proton [cytosol] + Hg2+ [periplasm] + hydrogenphosphate [cytosol]

142. Hg2+ diffusion extracellular to periplasm
   Hg2+ [extracellular space] ⇌ Hg2+ [periplasm]

143. L-histidine diffusion extracellular to periplasm
   L-histidine [extracellular space] ⇌ L-histidine [periplasm]

144. L-histidine reversible transport via proton symport, periplasmatic
   proton [periplasm] + L-histidine [periplasm] ⇌ proton [cytosol] + L-histidine [cytosol]

145. Hypoxanthine diffusion extracellular to periplasm
   Hypoxanthine [extracellular space] ⇌ Hypoxanthine [periplasm]

146. Hypoxanthine Transport, periplasmatic
   Hypoxanthine [periplasm] ⇌ Hypoxanthine [cytosol]

147. proton diffusion extracellular to periplasm
   proton [extracellular space] ⇌ proton [periplasm]

148. L-isoleucine diffusion extracellular to periplasm
   L-isoleucine [extracellular space] ⇌ L-isoleucine [periplasm]

149. L-isoleucine reversible transport via proton symport, periplasmatic
   proton [periplasm] + L-isoleucine [periplasm] ⇌ proton [cytosol] + L-isoleucine [cytosol]

150. Indole diffusion extracellular to periplasm
   Indole [extracellular space] ⇌ Indole [periplasm]

151. Indole transport via proton symport, reversible, periplasmatic
   proton [periplasm] + Indole [periplasm] ⇌ proton [cytosol] + Indole [cytosol]

152. potassium diffusion extracellular to periplasm
   potassium [extracellular space] ⇌ potassium [periplasm]

153. potassium transport via uniport reversible (facilitated diffusion), periplasmatic
   potassium [periplasm] ⇌ potassium [cytosol]

154. potassium proton antiporter irreversible, periplasmatic
   proton [periplasm] + potassium [cytosol] → proton [cytosol] + potassium [periplasm]

155. D-lactate diffusion extracellular to periplasm
   D-lactate [extracellular space] ⇌ D-lactate [periplasm]

156. D-Lactate Transport via Proton Symport, periplasmatic
   proton [periplasm] + D-lactate [periplasm] ⇌ proton [cytosol] + D-lactate [cytosol]

157. L-lactate diffusion extracellular to periplasm
   L-lactate [extracellular space] ⇌ L-lactate [periplasm]

158. L-lactate reversible transport via proton symport irreversible, periplasmatic
   proton [periplasm] + L-lactate [periplasm] → proton [cytosol] + L-lactate [cytosol]

159. L-leucine diffusion extracellular to periplasm
   L-leucine [extracellular space] ⇌ L-leucine [periplasm]

160. L-leucine reversible transport via proton symport, periplasmatic
   proton [periplasm] + L-leucine [periplasm] ⇌ proton [cytosol] + L-leucine [cytosol]

161. L-lysine diffusion extracellular to periplasm
   L-lysine [extracellular space] ⇌ L-lysine [periplasm]

162. L-lysine transport via ABC system, periplasmatic, EC 3.6.3.21
   ATP [cytosol] + Water [cytosol] + L-lysine [periplasm] → ADP [cytosol] + proton [cytosol] + L-lysine [cytosol] + hydrogenphosphate [cytosol]

163. Maltose diffusion extracellular to periplasm
   Maltose [extracellular space] ⇌ Maltose [periplasm]

164. maltose transport via PEP:Pyr PTS, periplasmatic
   Maltose [periplasm] + Phosphoenolpyruvate [cytosol] → Maltose 6-phosphate [cytosol] + Pyruvate [cytosol]

165. D-Mannose diffusion extracellular to periplasm
   D-Mannose [extracellular space] ⇌ D-Mannose [periplasm]

166. D-mannose transport via PEP:Pyr PTS, periplasmatic
   D-Mannose [periplasm] + Phosphoenolpyruvate [cytosol] → D-Mannose 6-phosphate [cytosol] + Pyruvate [cytosol]

167. Melibiose diffusion extracellular to periplasm
   Melibiose [extracellular space] ⇌ Melibiose [periplasm]

168. Melibiose transport in via symport, reversible, periplasmatic
   proton [periplasm] + Melibiose [periplasm] ⇌ proton [cytosol] + Melibiose [cytosol]

169. L-methionyl-L-alanine diffusion extracellular to periplasm
   L-methionyl-L-alanine [extracellular space] ⇌ L-methionyl-L-alanine [periplasm]

170. L-methionyl-L-alanine transport via ABC system, periplasmatic
   ATP [cytosol] + Water [cytosol] + L-methionyl-L-alanine [periplasm] → ADP [cytosol] + proton [cytosol] + L-methionyl-L-alanine [cytosol] + hydrogenphosphate [cytosol]

171. L-methionine diffusion extracellular to periplasm
   L-methionine [extracellular space] ⇌ L-methionine [periplasm]

172. L-methionine reversible transport via proton symport, periplasmatic
   proton [periplasm] + L-methionine [periplasm] ⇌ proton [cytosol] + L-methionine [cytosol]

173. magnesium diffusion extracellular to periplasm
   magnesium [extracellular space] ⇌ magnesium [periplasm]

174. magnesium transport via ABC system, periplasmatic
   ATP [cytosol] + Water [cytosol] + magnesium [periplasm] → ADP [cytosol] + proton [cytosol] + magnesium [cytosol] + hydrogenphosphate [cytosol]

175. magnesium transport in/out via permease (no H+), periplasmatic
   magnesium [cytosol] ⇌ magnesium [periplasm]

176. Menaquinone Secretion/ Uptake (Menaquinone 8), periplasmatic
   Menaquinone 8 [cytosol] ⇌ Menaquinone 8 [periplasm]

177. Menaquinone 8 diffusion extracellular to periplasm
   Menaquinone 8 [extracellular space] ⇌ Menaquinone 8 [periplasm]

178. Mn2+ diffusion extracellular to periplasm
   Mn2+ [extracellular space] ⇌ Mn2+ [periplasm]

179. manganese transport via ABC system, periplasmatic
   ATP [cytosol] + Water [cytosol] + Mn2+ [periplasm] → ADP [cytosol] + proton [cytosol] + Mn2+ [cytosol] + hydrogenphosphate [cytosol]

180. D-Mannitol diffusion extracellular to periplasm
   D-Mannitol [extracellular space] ⇌ D-Mannitol [periplasm]

181. mannitol transport via PEP:Pyr PTS, periplasmatic
   D-Mannitol [periplasm] + Phosphoenolpyruvate [cytosol] → D-Mannitol 1-phosphate [cytosol] + Pyruvate [cytosol]

182. Menaquinone 7 diffusion extracellular to periplasm
   Menaquinone 7 [extracellular space] ⇌ Menaquinone 7 [periplasm]

183. Menaquinone secretion (menaquinone 7), periplasmatic
   Menaquinone 7 [periplasm] → Menaquinone 7 [cytosol]

184. Sodium diffusion extracellular to periplasm
   Sodium [extracellular space] ⇌ Sodium [periplasm]

185. Nicotinic acid transport by proton symport reversible, periplasmatic
   proton [cytosol] + Nicotinate [cytosol] ⇌ proton [periplasm] + Nicotinate [periplasm]

186. Nicotinate diffusion extracellular to periplasm
   Nicotinate [extracellular space] ⇌ Nicotinate [periplasm]

187. Sodium Proton Antiporter (H:Na Is 1:1), periplasmatic
   proton [periplasm] + Sodium [cytosol] ⇌ proton [cytosol] + Sodium [periplasm]

188. Nicotinamide transport by proton symport reversible, periplasmatic
   proton [cytosol] + Nicotinamide [cytosol] ⇌ proton [periplasm] + Nicotinamide [periplasm]

189. Nicotinamide diffusion extracellular to periplasm
   Nicotinamide [extracellular space] ⇌ Nicotinamide [periplasm]

190. Transport of Ammonium ion, periplasmatic
   Ammonium [periplasm] ⇌ Ammonium [cytosol]

191. Ammonium diffusion extracellular to periplasm
   Ammonium [extracellular space] ⇌ Ammonium [periplasm]

192. Nitrite diffusion extracellular to periplasm
   Nitrite [extracellular space] ⇌ Nitrite [periplasm]

193. nitrite transport in via proton symport, irreversible, periplasmatic
   proton [periplasm] + Nitrite [periplasm] → proton [cytosol] + Nitrite [cytosol]

194. Nitrate diffusion extracellular to periplasm
   Nitrate [extracellular space] ⇌ Nitrate [periplasm]

195. nitrate transport via ABC system, periplasmatic, EC 3.6.3.26
   ATP [cytosol] + Water [cytosol] + Nitrate [periplasm] → ADP [cytosol] + proton [cytosol] + Nitrate [cytosol] + hydrogenphosphate [cytosol]

196. O2 transport in via diffusion, periplasmatic
   O2 [periplasm] → O2 [cytosol]

197. O2 diffusion extracellular to periplasm
   O2 [extracellular space] ⇌ O2 [periplasm]

198. octadecanoate (n-C18:0) diffusion extracellular to periplasm
   octadecanoate (n-C18:0) [extracellular space] ⇌ octadecanoate (n-C18:0) [periplasm]

199. Octadecanoate transport via proton symport, periplasmatic
   proton [periplasm] + octadecanoate (n-C18:0) [periplasm] → proton [cytosol] + octadecanoate (n-C18:0) [cytosol]

200. Ornithine diffusion extracellular to periplasm
   Ornithine [extracellular space] ⇌ Ornithine [periplasm]

201. ornithine transport via ABC system, periplasmatic, EC 3.6.3.21
   ATP [cytosol] + Water [cytosol] + Ornithine [periplasm] → ADP [cytosol] + proton [cytosol] + Ornithine [cytosol] + hydrogenphosphate [cytosol]

202. Lead diffusion extracellular to periplasm
   Lead [extracellular space] ⇌ Lead [periplasm]

203. Lead (Pb+2) ABC transporter, periplasmatic
   ATP [cytosol] + Water [cytosol] + Lead [cytosol] → ADP [cytosol] + proton [cytosol] + Lead [periplasm] + hydrogenphosphate [cytosol]

204. Protoheme diffusion extracellular to periplasm
   Protoheme [extracellular space] ⇌ Protoheme [periplasm]

205. Heme transport via ABC system, periplasmatic
   ATP [cytosol] + Water [cytosol] + Protoheme [periplasm] → ADP [cytosol] + proton [cytosol] + Protoheme [cytosol] + hydrogenphosphate [cytosol]

206. L-phenylalanine diffusion extracellular to periplasm
   L-phenylalanine [extracellular space] ⇌ L-phenylalanine [periplasm]

207. L-phenylalanine reversible transport via proton symport, periplasmatic
   proton [periplasm] + L-phenylalanine [periplasm] ⇌ proton [cytosol] + L-phenylalanine [cytosol]

208. Phosphate Transport In/Out via Three Na+ Symporter, periplasmatic
   3 Sodium [periplasm] + hydrogenphosphate [periplasm] ⇌ 3 Sodium [cytosol] + hydrogenphosphate [cytosol]

209. hydrogenphosphate diffusion extracellular to periplasm
   hydrogenphosphate [extracellular space] ⇌ hydrogenphosphate [periplasm]

210. (R)-Pantothenate diffusion extracellular to periplasm
   (R)-Pantothenate [extracellular space] ⇌ (R)-Pantothenate [periplasm]

211. Pantothenate transport via ECF transporter, periplasmatic
   ATP [cytosol] + Water [cytosol] + (R)-Pantothenate [periplasm] → ADP [cytosol] + proton [cytosol] + hydrogenphosphate [cytosol] + (R)-Pantothenate [cytosol]

212. Propanal diffusion extracellular to periplasm
   Propanal [extracellular space] ⇌ Propanal [periplasm]

213. Propanal transport in via proton symport, periplasmatic
   proton [periplasm] + Propanal [periplasm] ⇌ proton [cytosol] + Propanal [cytosol]

214. Propionate transport via proton symport reversible, periplasmatic
   proton [cytosol] + Propionate [cytosol] ⇌ proton [periplasm] + Propionate [periplasm]

215. propionate diffusion extracellular to periplasm
   Propionate [extracellular space] ⇌ Propionate [periplasm]

216. 1-Propanol diffusion extracellular to periplasm
   1-Propanol [extracellular space] ⇌ 1-Propanol [periplasm]

217. Propanol transport via proton symport, reversible, periplasmatic
   proton [periplasm] + 1-Propanol [periplasm] ⇌ proton [cytosol] + 1-Propanol [cytosol]

218. L-proline diffusion extracellular to periplasm
   L-proline [extracellular space] ⇌ L-proline [periplasm]

219. L-proline transport via ABC system, periplasmatic
   ATP [cytosol] + Water [cytosol] + L-proline [periplasm] → ADP [cytosol] + proton [cytosol] + hydrogenphosphate [cytosol] + L-proline [cytosol]

220. Putrescine diffusion extracellular to periplasm
   Putrescine [extracellular space] ⇌ Putrescine [periplasm]

221. putrescine transport in via proton symport, periplasmatic
   proton [periplasm] + Putrescine [periplasm] → proton [cytosol] + Putrescine [cytosol]

222. Pyridoxal diffusion extracellular to periplasm
   Pyridoxal [extracellular space] ⇌ Pyridoxal [periplasm]

223. Pyridoxal transport via ECF transporter, periplasmatic
   ATP [cytosol] + Water [cytosol] + Pyridoxal [periplasm] → ADP [cytosol] + proton [cytosol] + hydrogenphosphate [cytosol] + Pyridoxal [cytosol]

224. pyruvate diffusion extracellular to periplasm
   Pyruvate [extracellular space] ⇌ Pyruvate [periplasm]

225. Ubiquinone-8 uptake via ABC transporter, periplasmatic
   ATP [cytosol] + Water [cytosol] + Ubiquinone-8 [periplasm] → ADP [cytosol] + proton [cytosol] + hydrogenphosphate [cytosol] + Ubiquinone-8 [cytosol]

226. Ubiquinone-8 diffusion extracellular to periplasm
   Ubiquinone-8 [extracellular space] ⇌ Ubiquinone-8 [periplasm]

227. Riboflavin diffusion extracellular to periplasm
   Riboflavin [extracellular space] ⇌ Riboflavin [periplasm]

228. riboflavin transport in via proton symport reversible, periplasmatic
   proton [periplasm] + Riboflavin [periplasm] ⇌ proton [cytosol] + Riboflavin [cytosol]

229. Salicin diffusion extracellular to periplasm
   Salicin [extracellular space] ⇌ Salicin [periplasm]

230. salicin transport via PEP:Pyr PTS, periplasmatic
   Phosphoenolpyruvate [cytosol] + Salicin [periplasm] → Pyruvate [cytosol] + Salicin 6-phosphate [cytosol]

231. D-glucitol diffusion extracellular to periplasm
   D-glucitol [extracellular space] ⇌ D-glucitol [periplasm]

232. D sorbitol transport via PEPPyr PTS, periplasmatic
   Phosphoenolpyruvate [cytosol] + D-glucitol [periplasm] → Pyruvate [cytosol] + D-Sorbitol 6-phosphate [cytosol]

233. L-serine diffusion extracellular to periplasm
   L-serine [extracellular space] ⇌ L-serine [periplasm]

234. L-serine reversible transport via proton symport, periplasmatic
   proton [periplasm] + L-serine [periplasm] ⇌ proton [cytosol] + L-serine [cytosol]

235. sulfate diffusion extracellular to periplasm
   sulfate [extracellular space] ⇌ sulfate [periplasm]

236. sulfate transport in via proton symport, periplasmatic
   proton [periplasm] + sulfate [periplasm] ⇌ proton [cytosol] + sulfate [cytosol]

237. Spermidine diffusion extracellular to periplasm
   Spermidine [extracellular space] ⇌ Spermidine [periplasm]

238. spermidine transport via ABC system, periplasmatic, EC 3.6.3.31
   ATP [cytosol] + Water [cytosol] + Spermidine [periplasm] → ADP [cytosol] + proton [cytosol] + hydrogenphosphate [cytosol] + Spermidine [cytosol]

239. Succinate diffusion extracellular to periplasm
   Succinate [extracellular space] ⇌ Succinate [periplasm]

240. succinate transport via proton symport, periplasmatic
   proton [periplasm] + Succinate [periplasm] ⇌ proton [cytosol] + Succinate [cytosol]

241. Sucrose diffusion extracellular to periplasm
   Sucrose [extracellular space] ⇌ Sucrose [periplasm]

242. sucrose transport via PEP:Pyr PTS, periplasmatic
   Phosphoenolpyruvate [cytosol] + Sucrose [periplasm] → Pyruvate [cytosol] + Sucrose 6-phosphate [cytosol]

243. Taurine diffusion extracellular to periplasm
   Taurine [extracellular space] ⇌ Taurine [periplasm]

244. taurine transport via ABC system, periplasmatic, EC 3.6.3.36
   ATP [cytosol] + Water [cytosol] + Taurine [periplasm] → ADP [cytosol] + proton [cytosol] + hydrogenphosphate [cytosol] + Taurine [cytosol]

245. Thiamin diffusion extracellular to periplasm
   Thiamin [extracellular space] ⇌ Thiamin [periplasm]

246. thiamine transport via ABC system, periplasmatic
   ATP [cytosol] + Water [cytosol] + Thiamin [periplasm] → ADP [cytosol] + proton [cytosol] + hydrogenphosphate [cytosol] + Thiamin [cytosol]

247. L-threonine diffusion extracellular to periplasm
   L-threonine [extracellular space] ⇌ L-threonine [periplasm]

248. L-threonine reversible transport via proton symport, periplasmatic
   proton [periplasm] + L-threonine [periplasm] ⇌ proton [cytosol] + L-threonine [cytosol]

249. Thymidine diffusion extracellular to periplasm
   Thymidine [extracellular space] ⇌ Thymidine [periplasm]

250. Thymidine Transport in via Proton Symport Reversible, periplasmatic
   proton [periplasm] + Thymidine [periplasm] ⇌ proton [cytosol] + Thymidine [cytosol]

251. Trehalose diffusion extracellular to periplasm
   Trehalose [extracellular space] ⇌ Trehalose [periplasm]

252. trehalose transport via PEP:Pyr PTS, periplasmatic, EC 2.7.1.69
   Phosphoenolpyruvate [cytosol] + Trehalose [periplasm] → Pyruvate [cytosol] + alpha,alpha-Trehalose 6-phosphate [cytosol]

253. L-tryptophan diffusion extracellular to periplasm
   L-tryptophan [extracellular space] ⇌ L-tryptophan [periplasm]

254. L-tryptophan reversible transport via proton symport, periplasmatic
   proton [periplasm] + L-tryptophan [periplasm] ⇌ proton [cytosol] + L-tryptophan [cytosol]

255. tetradecanoate (n-C14:0) diffusion extracellular to periplasm
   tetradecanoate (n-C14:0) [extracellular space] ⇌ tetradecanoate (n-C14:0) [periplasm]

256. Tetradecanoate transport via proton symport, periplasmatic
   proton [periplasm] + tetradecanoate (n-C14:0) [periplasm] → proton [cytosol] + tetradecanoate (n-C14:0) [cytosol]

257. L-tyrosine diffusion extracellular to periplasm
   L-tyrosine [extracellular space] ⇌ L-tyrosine [periplasm]

258. L-tyrosine reversible transport via proton symport, periplasmatic
   proton [periplasm] + L-tyrosine [periplasm] ⇌ proton [cytosol] + L-tyrosine [cytosol]

259. uracil diffusion extracellular to periplasm
   uracil [extracellular space] ⇌ uracil [periplasm]

260. uracil transport in via proton symport reversible, periplasmatic
   proton [periplasm] + uracil [periplasm] ⇌ proton [cytosol] + uracil [cytosol]

261. Urea diffusion extracellular to periplasm
   Urea [extracellular space] ⇌ Urea [periplasm]

262. L-valine diffusion extracellular to periplasm
   L-valine [extracellular space] ⇌ L-valine [periplasm]

263. L-valine reversible transport via proton symport, periplasmatic
   proton [periplasm] + L-valine [periplasm] ⇌ proton [cytosol] + L-valine [cytosol]

264. Zinc diffusion extracellular to periplasm
   Zinc [extracellular space] ⇌ Zinc [periplasm]

265. zinc transport via ABC system, periplasmatic, EC 3.6.3.5
   ATP [cytosol] + Water [cytosol] + Zinc [periplasm] → ADP [cytosol] + proton [cytosol] + hydrogenphosphate [cytosol] + Zinc [cytosol]

266. Diffusion, periplasmatic
   Pyridoxal 5-phosphate [periplasm] ⇌ Pyridoxal 5-phosphate [cytosol]